Path2Models BMID000000140609: Butanoate metabolism
Organism: Corynebacterium kroppenstedtii (strain DSM 44385 / CCUG 35717)
19 reactions and 34 genes.
The model assigns no subsystems; reactions are grouped by the KEGG pathway of their KEGG reaction, so a group may be only a fragment of its pathway. Arrows are two-way because the pipeline did not curate directions.

1. (S)-3-Hydroxybutanoyl-CoA hydro-lyase (MNXR1863_i), EC 4.2.1.-, 4.2.1.116, 4.2.1.17, 4.2.1.55
   H2O + crotonoyl-CoA(4-) <-> (S)-3-hydroxybutanoyl-CoA(4-)  (intracellular)
   Genes: CKROP_RS01255 [ckrop_0257] or CKROP_RS02215 [ckrop_0451] or MetaCyc_GI7D_258_MONOMER

2. (S)-3-Hydroxybutanoyl-CoA:NAD+ oxidoreductase (MNXR2899_i), EC 1.1.1.157, 1.1.1.211, 1.1.1.35
   H(+) + NADH(2-) + acetoacetyl-CoA(4-) <-> (S)-3-hydroxybutanoyl-CoA(4-) + NAD(+)  (intracellular)
   Genes: CKROP_RS01255 [ckrop_0257] or CKROP_RS06625 [ckrop_1338] or CKROP_RS09730 [ckrop_1979]

3. (S)-3-Hydroxybutanoyl-CoA 3-epimerase (MNXR6494_i), EC 5.1.2.3
   (R)-3-hydroxybutanoyl-CoA(4-) <-> (S)-3-hydroxybutanoyl-CoA(4-)  (intracellular)
   Genes: CKROP_RS01255 [ckrop_0257]

4. (S)-3-Hydroxybutanoyl-CoA:NADP+ oxidoreductase (MNXR5688_i), EC 1.1.1.157, 1.1.1.35
   H(+) + acetoacetyl-CoA(4-) + NADPH <-> (S)-3-hydroxybutanoyl-CoA(4-) + NADP(+)  (intracellular)
   Genes: CKROP_RS06625 [ckrop_1338] or CKROP_RS09730 [ckrop_1979] or CKROP_RS01255 [ckrop_0257]

5. Succinate-semialdehyde:NADP+ oxidoreductase (MNXR4910_i), EC 1.2.1.16, 1.2.1.79
   2 H(+) + succinate(2-) + NADPH <-> 4-oxobutanoate + H2O + NADP(+)  (intracellular)
   Genes: CKROP_RS00715 [ckrop_0140] or CKROP_RS00895 [ckrop_0179] or MetaCyc_GI7D_181_MONOMER

6. Succinate-semialdehyde:NAD+ oxidoreductase (MNXR4909_i), EC 1.2.1.16, 1.2.1.24
   2 H(+) + NADH(2-) + succinate(2-) <-> 4-oxobutanoate + H2O + NAD(+)  (intracellular)
   Genes: CKROP_RS00715 [ckrop_0140] or CKROP_RS00895 [ckrop_0179]

7. (R,R)-Butane-2,3-diol:NAD+ oxidoreductase (MNXR5668_i), EC 1.1.1.4
   H(+) + NADH(2-) + (R)-acetoin <-> (R,R)-butane-2,3-diol + NAD(+)  (intracellular)
   Genes: CKROP_RS07075 [ckrop_1425]

8. (R)-Acetoin:NAD+ oxidoreductase (MNXR9072_i), EC 1.1.1.303, 1.1.1.4, 1.1.1.5
   H(+) + NADH(2-) + butane-2,3-dione <-> (R)-acetoin + NAD(+)  (intracellular)
   Genes: CKROP_RS07075 [ckrop_1425]

9. 2-Acetolactate carboxy-lyase (MNXR391_i), EC 4.1.1.5
   H(+) + 2-acetyllactate <-> CO(2) + (R)-acetoin  (intracellular)
   Genes: budA [ckrop_0254] or MetaCyc_GI7D_255_MONOMER

10. pyruvate:pyruvate acetaldehydetransferase (decarboxylating) (MNXR392_i), EC 2.2.1.6, 4.1.3.18
   H(+) + 2 pyruvate <-> CO(2) + 2-acetyllactate  (intracellular)
   Genes: alsS [ckrop_0594] or ilvN [ckrop_1238] or CKROP_RS06125 [ckrop_1239] or MetaCyc_GI7D_587_MONOMER or MetaCyc_GI7D_1228_MONOMER or MetaCyc_GI7D_1229_MONOMER

11. pyruvate:ferredoxin 2-oxidoreductase (CoA-acetylating) (MNXR56605_i), EC 1.2.7.-, 1.2.7.1
   H(+) + CO(2) + reduced ferredoxin + acetyl-CoA(4-) <-> CoA + oxidized ferredoxin + pyruvate  (intracellular)
   Genes: aceE [ckrop_0674] or CKROP_RS07650 [ckrop_1546] or CKROP_RS08545 [ckrop_1731] or CKROP_RS08550 [ckrop_1732] or CKROP_RS08555 [ckrop_1733] or lpdA [ckrop_1969]

12. Acetyl-CoA:formate C-acetyltransferase (MNXR4175_i), EC 1.97.1.4, 2.3.1.54
   CoA + pyruvate <-> acetyl-CoA(4-) + formate  (intracellular)
   Genes: aceE [ckrop_0674] or CKROP_RS07650 [ckrop_1546] or CKROP_RS08545 [ckrop_1731] or CKROP_RS08550 [ckrop_1732] or CKROP_RS08555 [ckrop_1733] or lpdA [ckrop_1969]

13. Acetyl-CoA:acetyl-CoA C-acetyltransferase (MNXR341_i), EC 2.3.1.16, 2.3.1.9
   CoA + acetoacetyl-CoA(4-) <-> 2 acetyl-CoA(4-)  (intracellular)
   Genes: CKROP_RS01260 [ckrop_0258] or CKROP_RS02345 [ckrop_0476] or CKROP_RS04020 [ckrop_0820]

14. acetyl-CoA:acetoacetyl-CoA C-acetyltransferase (thioester-hydrolysing, carboxymethyl-forming) (MNXR2982_i), EC 2.3.3.10, 4.1.3.5
   H(+) + CoA + (3S)-3-hydroxy-3-methylglutaryl-CoA(5-) <-> acetoacetyl-CoA(4-) + H2O + acetyl-CoA(4-)  (intracellular)
   Genes: CKROP_RS00170 [ckrop_0032]

15. Butanoyl-CoA:acetate CoA-transferase (MNXR980_i), EC 2.8.3.8
   acetyl-CoA(4-) + butyrate <-> butanoyl-CoA + acetate  (intracellular)
   Genes: MetaCyc_GI7D_401_MONOMER

16. Butanoyl-CoA:oxygen 2-oxidoreductase (MNXR54960_i), EC 1.3.3.6, 1.3.8.1, 1.3.8.7, 1.3.99.-, 1.3.99.2, 1.3.99.3
   H(+) + crotonoyl-CoA(4-) + FADH2 <-> H(+) + butanoyl-CoA + FAD  (intracellular)
   Genes: CKROP_RS02825 [ckrop_0571] or CKROP_RS08115 [ckrop_1641]

17. Butanoyl-CoA:(acceptor) 2,3-oxidoreductase (MNXR410_i), EC 1.3.1.44, 1.3.8.1, 1.3.99.2
   H(+) + NADH(2-) + crotonoyl-CoA(4-) <-> butanoyl-CoA + NAD(+)  (intracellular)
   Genes: CKROP_RS02825 [ckrop_0571] or CKROP_RS08115 [ckrop_1641]

18. Succinate:ubiquinone oxidoreductase (MNXR35686_i), EC 1.3.5.1
   succinate(2-) + Ubiquinone <-> Ubiquinol + fumarate(2-)  (intracellular)
   Genes: CKROP_RS09595 [ckrop_1951] or CKROP_RS09600 [ckrop_1952] or CKROP_RS09605 [ckrop_1953]

19. (3R)-3-Hydroxybutanoyl-CoA hydro-lyase (MNXR154_i), EC 1.1.1.36, 4.2.1.55
   H2O + crotonoyl-CoA(4-) <-> (R)-3-hydroxybutanoyl-CoA(4-)  (intracellular)
   Genes: MetaCyc_GI7D_419_MONOMER

Genes: CKROP_RS01255, CKROP_RS06625, CKROP_RS09730, CKROP_RS02215, MetaCyc_GI7D_258_MONOMER, CKROP_RS02825, CKROP_RS08115, CKROP_RS01260, CKROP_RS02345, CKROP_RS04020, CKROP_RS00170, CKROP_RS00715, CKROP_RS00895, MetaCyc_GI7D_181_MONOMER, alsS, ilvN, CKROP_RS06125, MetaCyc_GI7D_587_MONOMER, MetaCyc_GI7D_1228_MONOMER, MetaCyc_GI7D_1229_MONOMER, budA, MetaCyc_GI7D_255_MONOMER, CKROP_RS07075, aceE, CKROP_RS07650, CKROP_RS08545, CKROP_RS08550, CKROP_RS08555, lpdA, CKROP_RS09595, CKROP_RS09600, CKROP_RS09605, MetaCyc_GI7D_401_MONOMER, MetaCyc_GI7D_419_MONOMER